# De Novo Triacylglycerol Biosynthesis TG(18:1(9Z)/18:2(9Z,12Z)/22:1(13Z)) (SMP0075161, PW076177)

Organism: Bos taurus
Category: Metabolic

## Summary
A triglyceride (TG, triacylglycerol, TAG, or triacylglyceride) is an ester derived from glycerol and three fatty acids. Triglycerides are the main constituents of body fat in humans and other animals, as well as vegetable fat. They are also present in the blood to enable the bidirectional transference of adipose fat and blood glucose from the liver, and are a major component of human skin oils (Wikipedia). De novo biosynthesis of triglycerides is also known as the phosphatidic acid pathway, and it is mainly associated with the liver and adipose tissue. All membrane-localized enzymes are coloured dark green in the image. First, dihydroxyacetone phosphate (or glycerone phosphate) from glycolysis is used by the cytosolic enzyme glycerol-3-phosphate dehydrogenase [NAD(+)] to synthesize sn-glycerol 3-phosphate. Second, the mitochondrial outer membrane enzyme glycerol-3-phosphate acyltransferase esterifies an acyl-group to the sn-1 position of sn-glycerol 3-phosphate to form 1-acyl-sn-glycerol 3-phosphate (lysophosphatidic acid or LPA). The next three steps are localized to the endoplasmic reticulum membrane. The enzyme 1-acyl-sn-glycerol-3-phosphate acyltransferase converts LPA into phosphatidic acid (1,2-diacyl-sn-glycerol 3-phosphate) by esterifying an acyl-group to the sn-2 position of the glycerol backbone. Next, magnesium-dependent phosphatidate phosphatase catalyzes the conversion of phosphatidic acid into diacylglycerol. Last, the enzyme diacylglycerol O-acyltransferase synthesizes triacylglycerol from diacylglycerol and a fatty acyl-CoA.

## Reactions
1. NADH + Dihydroxyacetone phosphate + Hydrogen Ion => NAD + Glycerol 3-phosphate; enzyme: Glycerol-3-phosphate dehydrogenase [NAD(+)], cytoplasmic (GPD1)
2. Oleoyl-CoA + Glycerol 3-phosphate => Coenzyme A + LPA(18:1(9Z)/0:0); enzyme: Dihydroxyacetone phosphate acyltransferase (GNPAT)
3. Transport: LPA(18:1(9Z)/0:0) [Mitochondrial Outer Membrane] => LPA(18:1(9Z)/0:0) [Endoplasmic Reticulum Membrane]
4. Linoleoyl-CoA + LPA(18:1(9Z)/0:0) => Coenzyme A + PA(18:1(9Z)/18:2(9Z,12Z)); enzyme: 1-acyl-sn-glycerol-3-phosphate acyltransferase alpha (AGPAT1)
5. Water + PA(18:1(9Z)/18:2(9Z,12Z)) => DG(18:1(9Z)/18:2(9Z,12Z)/0:0) + Phosphate; enzyme: Lipin 1 (LPIN1)
6. DG(18:1(9Z)/18:2(9Z,12Z)/0:0) + Erucoyl-CoA => Coenzyme A + TG(18:1(9Z)/18:2(9Z,12Z)/22:1(13Z)); enzyme: Diacylglycerol O-acyltransferase 1 (DGAT1)

## Linked pathways
Glycolysis via Dihydroxyacetone phosphate

## Proteins
Glycerol-3-phosphate dehydrogenase [NAD(+)], cytoplasmic (GPD1, Q5EA88); Dihydroxyacetone phosphate acyltransferase (GNPAT, A4IF87); Lipin 1 (LPIN1, E1BPE8); Diacylglycerol O-acyltransferase 1 (DGAT1, Q8MK44); 1-acyl-sn-glycerol-3-phosphate acyltransferase alpha (AGPAT1, Q95JH2)

## Metabolites
Coenzyme A; DG(18:1(9Z)/18:2(9Z,12Z)/0:0); Dihydroxyacetone phosphate; Erucoyl-CoA; Glycerol 3-phosphate; Hydrogen Ion; LPA(18:1(9Z)/0:0); Linoleoyl-CoA; NAD; NADH; Oleoyl-CoA; PA(18:1(9Z)/18:2(9Z,12Z)); Phosphate; TG(18:1(9Z)/18:2(9Z,12Z)/22:1(13Z)); Water